One subsystem of rFASTCORMICS_Mouse_brain (BaloniLab/iMiceBrain), a genome-scale metabolic model of Mus musculus: 19 reactions and 28 genes.

reaction | equation | compartment | EC | gene rule | PMID
ATP-Citrate lyase | Adenosine Triphosphate + Coenzyme A + Citrate → Adenosine Diphosphate + Orthophosphate + Acetyl Coenzyme A + Oxaloacetate | cytoplasm | 2.3.3.8, 4.1.3.6 | Acly | -
Malate dehydrogenase | Nicotinamide Adenine Dinucleotide + (S)-Malate ⇌ Proton + Nicotinamide Adenine Dinucleotide - Reduced + Oxaloacetate | cytoplasm | 1.1.1.299, 1.1.1.37 | Mdh1b or Mdh1 | -
Isocitrate dehydrogenase  NADP | Nicotinamide Adenine Dinucleotide Phosphate + Isocitric Acid → 2-Oxoglutarate + Carbon Dioxide + Nicotinamide Adenine Dinucleotide Phosphate - Reduced | peroxisome | 1.1.1.42 | Idh1 | -
Succinate dehydrogenase | Flavin Adenine Dinucleotide Oxidized + Succinate ⇌ Flavin Adenine Dinucleotide Reduced + Fumarate | mitochondrion | 1.3.5.1 | Sdha and Sdhd and Sdhc and Sdhb | -
Fumarase  mitochondrial | Water + Fumarate ⇌ (S)-Malate | mitochondrion | 4.2.1.2 | Fh1 | -
Malate dehydrogenase  mitochondrial | Nicotinamide Adenine Dinucleotide + (S)-Malate ⇌ Proton + Nicotinamide Adenine Dinucleotide - Reduced + Oxaloacetate | mitochondrion | 1.1.1.299, 1.1.1.37 | Mdh2 or Mdh1 | -
Citrate synthase | Water + Acetyl Coenzyme A + Oxaloacetate → Proton + Coenzyme A + Citrate | mitochondrion | 2.3.3.1, 2.3.3.16, 2.3.3.3 | Cs | -
Aconitate hydratase | Citrate ⇌ Isocitric Acid | mitochondrion | 4.2.1.3 | Aco2 or Aco1 | -
Isocitrate dehydrogenase  NAD | Nicotinamide Adenine Dinucleotide + Isocitric Acid → 2-Oxoglutarate + Carbon Dioxide + Nicotinamide Adenine Dinucleotide - Reduced | mitochondrion | 1.1.1.286, 1.1.1.41 | (Idh3g and Idh3b and Idh3a) or (Idh3b and Idh3g and Idh3a) or (Idh3g and Idh3a and Idh3b) | -
2-oxoglutarate dehydrogenase | 2-Oxoglutarate + Coenzyme A + Nicotinamide Adenine Dinucleotide → Carbon Dioxide + Nicotinamide Adenine Dinucleotide - Reduced + Succinyl Coenzyme A | mitochondrion | 1.2.1.52, 1.2.4.2, 1.8.1.4, 2.3.1.61 | Ogdh and Dld and Pdhx and Dlst | -
Succinyl-CoA ligase (GDP-forming) | Coenzyme A + Guanosine-5'-Triphosphate + Succinate ⇌ Orthophosphate + Guanosine-5'-Diphosphate + Succinyl Coenzyme A | mitochondrion | 6.2.1.4 | Suclg1 and Suclg2 | -
Succinate  CoA ligase  ADP forming | Coenzyme A + Adenosine Triphosphate + Succinate ⇌ Adenosine Diphosphate + Orthophosphate + Succinyl Coenzyme A | mitochondrion | 6.2.1.5 | Suclg1 and Sucla2 | -
Isocitrate dehydrogenase  NADP | Nicotinamide Adenine Dinucleotide Phosphate + Isocitric Acid ⇌ Nicotinamide Adenine Dinucleotide Phosphate - Reduced + 2-Oxoglutarate + Carbon Dioxide | mitochondrion | 1.1.1.42 | Idh2 | -
L alanine transaminase  mitochondrial | 2-Oxoglutarate + L-Alanine ⇌ L-Glutamate + Pyruvate | mitochondrion | 2.6.1.2 | Gpt2 or Gpt | -
Succinate:Ubiquinone Oxidoreductase | Ubiquinone-10 + Succinate → Ubiquinol-10 + Fumarate | mitochondrion | - | Sdha and Sdhb and Sdhc and Sdhd | -
Aconitate hydratase | Citrate ⇌ Isocitric Acid | cytoplasm | 4.2.1.3 | Ireb2 or Aco1 | -
Isocitrate dehydrogenase (NADP) | Nicotinamide Adenine Dinucleotide Phosphate + Isocitric Acid → Nicotinamide Adenine Dinucleotide Phosphate - Reduced + 2-Oxoglutarate + Carbon Dioxide | cytoplasm | 1.1.1.42 | Idh1 | -
Fumarase | Water + Fumarate ⇌ (S)-Malate | cytoplasm | 4.2.1.2 | Fh1 | -
Citrate lyase | Citrate → Acetate + Oxaloacetate | cytoplasm | 4.1.3.6 | Clybl | -

Genes: Acly, Aco2, Aco1, Ogdh, Dld, Pdhx, Dlst, Cs, Fh1, Idh3g, Idh3b, Idh3a, Idh1, Idh2, Mdh2, Mdh1, Sdha, Sdhd, Sdhc, Sdhb, Suclg1, Suclg2, Sucla2, Gpt2, Gpt, Ireb2, Clybl, Mdh1b

Subsystem: Citric acid cycle